# Cardiolipin Biosynthesis CL(15:0/18:1(11Z)/18:1(11Z)/20:4(5Z,8Z,11Z,14Z)) (SMP0098064, PW099087)

Organism: Drosophila melanogaster
Category: Metabolite Pathway / Metabolic

## Description
Cardiolipin (CL) is an important component of the inner mitochondrial membrane where it constitutes about 20% of the total lipid composition. It is essential for the optimal function of numerous enzymes that are involved in mitochondrial energy metabolism (Wikipedia). Cardiolipin biosynthesis occurs mainly in the mitochondria, but there also exists an alternative synthesis route for CDP-diacylglycerol that takes place in the endoplasmic reticulum. This second route may supplement this pathway. All membrane-localized enzymes are coloured dark green in the image. First, dihydroxyacetone phosphate (or glycerone phosphate) from glycolysis is used by the cytosolic enzyme glycerol-3-phosphate dehydrogenase [NAD(+)] to synthesize sn-glycerol 3-phosphate. Second, the mitochondrial outer membrane enzyme glycerol-3-phosphate acyltransferase esterifies an acyl-group to the sn-1 position of sn-glycerol 3-phosphate to form 1-acyl-sn-glycerol 3-phosphate (lysophosphatidic acid or LPA). Third, the enzyme 1-acyl-sn-glycerol-3-phosphate acyltransferase converts LPA into phosphatidic acid (PA or 1,2-diacyl-sn-glycerol 3-phosphate) by esterifying an acyl-group to the sn-2 position of the glycerol backbone. PA is then transferred to the inner mitochondrial membrane to continue cardiolipin synthesis. Fourth, magnesium-dependent phosphatidate cytidylyltransferase catalyzes the conversion of PA into CDP-diacylglycerol. Fifth, CDP-diacylglycerol--glycerol-3-phosphate 3-phosphatidyltransferase synthesizes phosphatidylglycerophosphate (PGP). Sixth, phosphatidylglycerophosphatase and protein-tyrosine phosphatase dephosphorylates PGP to form phosphatidylglycerol (PG). Last, cardiolipin synthase catalyzes the synthesis of cardiolipin by transferring a phosphatidyl group from a second CDP-diacylglycerol to PG. It requires a divalent metal cation cofactor.

## Reactions
1. NADH + Dihydroxyacetone phosphate + Hydrogen Ion => NAD + Glycerol 3-phosphate; enzyme: Glycerol-3-phosphate dehydrogenase [NAD(+)], cytoplasmic (Gpdh)
2. Pentadecanoyl-CoA + Glycerol 3-phosphate => Coenzyme A + LPA(15:0/0:0); enzyme: BcDNA.GH07066 (mino)
3. LPA(15:0/0:0) + cis-Vaccenoyl-CoA => Coenzyme A + PA(15:0/18:1(11Z)); enzyme: 1-acyl-sn-glycerol-3-phosphate acyltransferase (Agpat1)
4. Transport: PA(15:0/18:1(11Z)) [Mitochondrial Outer Membrane] => PA(15:0/18:1(11Z)) [Mitochondrial Inner Membrane]
5. Cytidine triphosphate + PA(15:0/18:1(11Z)) => Pyrophosphate + CDP-DG(15:0/18:1(11Z)); enzyme: Phosphatidate cytidylyltransferase (CdsA-RA); EC 2.7.7.41
6. Glycerol 3-phosphate + CDP-DG(15:0/18:1(11Z)) => Cytidine monophosphate + PGP(15:0/18:1(11Z)); enzyme: CDP-diacylglycerol--glycerol-3-phosphate 3-phosphatidyltransferase (PL D); EC 2.7.8.5
7. Water + PGP(15:0/18:1(11Z)) => PG(15:0/18:1(11Z)) + Phosphate; enzyme: Phosphatidylglycerophosphatase and protein-tyrosine phosphatase 1 (PTPMT1)
8. CDP-DG(18:1(11Z)/20:4(5Z,8Z,11Z,14Z)) + PG(15:0/18:1(11Z)) => CL(15:0/18:1(11Z)/18:1(11Z)/20:4(5Z,8Z,11Z,14Z)) + Cytidine monophosphate; enzyme: Probable cardiolipin synthase (CMP-forming) (CLS)

## Linked pathways
Glycolysis via Dihydroxyacetone phosphate

## Proteins
Phosphatidate cytidylyltransferase (CdsA-RA, B6IDT4); BcDNA.GH07066 (mino, Q9Y137); 1-acyl-sn-glycerol-3-phosphate acyltransferase (Agpat1, Q9VYJ4); Glycerol-3-phosphate dehydrogenase [NAD(+)], cytoplasmic (Gpdh, Q9VML0); CDP-diacylglycerol--glycerol-3-phosphate 3-phosphatidyltransferase (PL D, Q9VE36); Phosphatidylglycerophosphatase and protein-tyrosine phosphatase 1 (PTPMT1, Q9VCI6); Probable cardiolipin synthase (CMP-forming) (CLS, Q9VBN4)

## Metabolites
CDP-DG(15:0/18:1(11Z)); CDP-DG(18:1(11Z)/20:4(5Z,8Z,11Z,14Z)); CL(15:0/18:1(11Z)/18:1(11Z)/20:4(5Z,8Z,11Z,14Z)); Coenzyme A; Cytidine monophosphate; Cytidine triphosphate; Dihydroxyacetone phosphate; Glycerol 3-phosphate; Hydrogen Ion; LPA(15:0/0:0); NAD; NADH; PA(15:0/18:1(11Z)); PG(15:0/18:1(11Z)); PGP(15:0/18:1(11Z)); Pentadecanoyl-CoA; Phosphate; Pyrophosphate; Water; cis-Vaccenoyl-CoA

## References
PMID 21676256, PMID 22409430, PMID 21985965, PMID 10731132, PMID 12537568, PMID 12537572